Pathway: Biosynthesis of cofactors - Parathermosynechococcus lividus
KEGG pathway slw01240
Organism: Parathermosynechococcus lividus (Prokaryotes > Bacteria > Cyanobacteriota > Parathermosynechococcus)
Derived from the reference map by orthology, which does not show that the pathway is active here.
Class: Pathway map

## Heme biosynthesis, plants and bacteria, glutamate => heme (module M00121, complete in this genome)
1. L-Glutamate => L-Glutamyl-tRNA(Glu). tRNA(Glu) + L-Glutamate + ATP <=> L-Glutamyl-tRNA(Glu) + Diphosphate + AMP (R05578, EC 6.1.1.17). Catalysed by glutamyl-tRNA synthetase: BRW62_09305.
2. L-Glutamyl-tRNA(Glu) => (S)-4-Amino-5-oxopentanoate. L-Glutamyl-tRNA(Glu) + NADPH + H+ <=> (S)-4-Amino-5-oxopentanoate + tRNA(Glu) + NADP+ (R04109, EC 1.2.1.70). Catalysed by glutamyl-tRNA reductase: BRW62_12420.
3. (S)-4-Amino-5-oxopentanoate => 5-Aminolevulinate. 5-Aminolevulinate <=> (S)-4-Amino-5-oxopentanoate (R02272, EC 5.4.3.8). Catalysed by glutamate-1-semialdehyde 2,1-aminomutase: BRW62_00880.
4. 5-Aminolevulinate => Porphobilinogen. 2 5-Aminolevulinate <=> Porphobilinogen + 2 H2O (R00036, EC 4.2.1.24). Catalysed by porphobilinogen synthase: BRW62_10040.
5. Porphobilinogen => Hydroxymethylbilane. 4 Porphobilinogen + H2O <=> Hydroxymethylbilane + 4 Ammonia (R00084, EC 2.5.1.61). Catalysed by hydroxymethylbilane synthase: BRW62_04355.
6. Hydroxymethylbilane => Uroporphyrinogen III. Hydroxymethylbilane <=> Uroporphyrinogen III + H2O (R03165, EC 4.2.1.75). Catalysed by uroporphyrinogen III methyltransferase / synthase: BRW62_07030.
7. Uroporphyrinogen III => Coproporphyrinogen III. Uroporphyrinogen III <=> Coproporphyrinogen III + 4 CO2 (R03197, EC 4.1.1.37). Catalysed by uroporphyrinogen decarboxylase: BRW62_10535.
8. Coproporphyrinogen III => Protoporphyrinogen IX. Coproporphyrinogen III + Oxygen <=> Protoporphyrinogen IX + 2 CO2 + 2 H2O (R03220, EC 1.3.3.3). Catalysed by coproporphyrinogen III oxidase: BRW62_02780. Alternatively: Coproporphyrinogen III + 2 S-Adenosyl-L-methionine <=> Protoporphyrinogen IX + 2 CO2 + 2 L-Methionine + 2 5'-Deoxyadenosine (R06895, EC 1.3.98.3). Catalysed by oxygen-independent coproporphyrinogen III oxidase: BRW62_05975.
9. Protoporphyrinogen IX => Protoporphyrin. Protoporphyrinogen IX + 3 Oxygen <=> Protoporphyrin + 3 Hydrogen peroxide (R03222, EC 1.3.3.4). Catalysed by protoporphyrinogen/coproporphyrinogen III oxidase: BRW62_03190.
10. Protoporphyrin => Heme. Protoporphyrin + Fe2+ <=> Heme + 2 H+ (R00310, EC 4.98.1.1). Catalysed by protoporphyrin/coproporphyrin ferrochelatase: BRW62_10410.

## Pyrimidine ribonucleotide biosynthesis, UMP => UDP/UTP,CDP/CTP (module M00052, complete in this genome)
1. UMP <=> UDP. ATP + UMP <=> ADP + UDP (R00158, EC 2.7.4.22). Catalysed by uridylate kinase: BRW62_06000.
2. UDP <=> UTP. ATP + UDP <=> ADP + UTP (R00156, EC 2.7.4.6). Catalysed by nucleoside-diphosphate kinase: BRW62_11340.
3. UTP => CTP. ATP + UTP + Ammonia <=> ADP + Orthophosphate + CTP (R00571, EC 6.3.4.2). Catalysed by CTP synthase: BRW62_10595. Alternatively: ATP + UTP + L-Glutamine + H2O <=> ADP + Orthophosphate + CTP + L-Glutamate (R00573, EC 6.3.4.2). Catalysed by CTP synthase: BRW62_10595.
4. CTP <=> CDP. ATP + CDP <=> ADP + CTP (R00570, EC 2.7.4.6). Catalysed by nucleoside-diphosphate kinase: BRW62_11340.

## NAD biosynthesis, aspartate => quinolinate => NAD (module M00115, complete in this genome)
1. L-Aspartate => Iminoaspartate. L-Aspartate + Oxygen <=> Iminoaspartate + Hydrogen peroxide (R00481, EC 1.4.3.16). Catalysed by L-aspartate oxidase: BRW62_09515.
2. Iminoaspartate => Quinolinate. Quinolinate + 2 H2O + Orthophosphate <=> Iminoaspartate + Glycerone phosphate (R04292, EC 2.5.1.72). Catalysed by quinolinate synthase: BRW62_06795.
3. Quinolinate => Nicotinate D-ribonucleotide. Nicotinate D-ribonucleotide + Diphosphate + CO2 <=> Quinolinate + 5-Phospho-alpha-D-ribose 1-diphosphate (R03348, EC 2.4.2.19). Catalysed by nicotinate-nucleotide pyrophosphorylase (carboxylating): BRW62_04240.
4. Nicotinate D-ribonucleotide => Deamino-NAD+. ATP + Nicotinate D-ribonucleotide <=> Diphosphate + Deamino-NAD+ (R03005, EC 2.7.7.18). Catalysed by nicotinate-nucleotide adenylyltransferase: BRW62_10150.
5. Deamino-NAD+ => NAD+. ATP + Deamino-NAD+ + L-Glutamine + H2O <=> AMP + Diphosphate + NAD+ + L-Glutamate (R00257, EC 6.3.5.1). Catalysed by NAD+ synthase (glutamine-hydrolysing): BRW62_10160.

## Coenzyme A biosynthesis, pantothenate => CoA (module M00120, complete in this genome)
1. Pantothenate => D-4'-Phosphopantothenate. ATP + Pantothenate <=> ADP + D-4'-Phosphopantothenate (R03018, EC 2.7.1.33). Catalysed by type III pantothenate kinase: BRW62_06265.
2. D-4'-Phosphopantothenate => (R)-4'-Phosphopantothenoyl-L-cysteine. CTP + D-4'-Phosphopantothenate + L-Cysteine <=> CMP + Diphosphate + (R)-4'-Phosphopantothenoyl-L-cysteine (R04231, EC 6.3.2.5). Catalysed by phosphopantothenoylcysteine decarboxylase / phosphopantothenate---cysteine ligase: BRW62_05465.
3. (R)-4'-Phosphopantothenoyl-L-cysteine => Pantetheine 4'-phosphate. (R)-4'-Phosphopantothenoyl-L-cysteine <=> Pantetheine 4'-phosphate + CO2 (R03269, EC 4.1.1.36). Catalysed by phosphopantothenoylcysteine decarboxylase / phosphopantothenate---cysteine ligase: BRW62_05465.
4. Pantetheine 4'-phosphate => Dephospho-CoA. ATP + Pantetheine 4'-phosphate <=> Diphosphate + Dephospho-CoA (R03035, EC 2.7.7.3). Catalysed by pantetheine-phosphate adenylyltransferase: BRW62_09865.
5. Dephospho-CoA => CoA. ATP + Dephospho-CoA <=> ADP + CoA (R00130, EC 2.7.1.24). Catalysed by dephospho-CoA kinase: BRW62_01795.

## Biotin biosynthesis, pimeloyl-ACP/CoA => biotin (module M00123, complete in this genome)
1. Pimeloyl-[acyl-carrier protein] => 8-Amino-7-oxononanoate. Pimeloyl-[acyl-carrier protein] + L-Alanine <=> 8-Amino-7-oxononanoate + Acyl-carrier protein + CO2 (R10124, EC 2.3.1.47). Catalysed by 8-amino-7-oxononanoate synthase: BRW62_07330.
2. New starting compound: Pimeloyl-CoA => 8-Amino-7-oxononanoate. Pimeloyl-CoA + L-Alanine <=> 8-Amino-7-oxononanoate + CoA + CO2 (R03210, EC 2.3.1.47). Catalysed by 8-amino-7-oxononanoate synthase: BRW62_07330.
3. 8-Amino-7-oxononanoate => 7,8-Diaminononanoate. S-Adenosyl-L-methionine + 8-Amino-7-oxononanoate <=> S-Adenosyl-4-methylthio-2-oxobutanoate + 7,8-Diaminononanoate (R03231, EC 2.6.1.62). Catalysed by adenosylmethionine---8-amino-7-oxononanoate aminotransferase: BRW62_07905.
4. 7,8-Diaminononanoate => Dethiobiotin. ATP + 7,8-Diaminononanoate + CO2 <=> ADP + Orthophosphate + Dethiobiotin (R03182, EC 6.3.3.3). Catalysed by dethiobiotin synthetase: BRW62_03780.
5. Dethiobiotin => Biotin. Dethiobiotin + Sulfur donor + 2 S-Adenosyl-L-methionine + 2 e- + 2 H+ <=> Biotin + 2 L-Methionine + 2 5'-Deoxyadenosine (R01078, EC 2.8.1.6). Catalysed by biotin synthase: BRW62_09490.

## Lipoic acid biosynthesis, plants and bacteria, octanoyl-ACP => dihydrolipoyl-E2/H (module M00881, complete in this genome)
1. Octanoyl-[acp] => [Lipoyl-carrier protein E2]-N6-octanoyl-L-lysine. Octanoyl-[acp] + Lipoyl-carrier protein E2 <=> [Lipoyl-carrier protein E2]-N6-octanoyl-L-lysine + Acyl-carrier protein (R12427, EC 2.3.1.181). Catalysed by lipoyl(octanoyl) transferase: BRW62_06465.
2. [Lipoyl-carrier protein E2]-N6-octanoyl-L-lysine => Enzyme N6-(dihydrolipoyl)lysine. [Lipoyl-carrier protein E2]-N6-octanoyl-L-lysine + [Fe-S] cluster scaffold protein carrying a [4Fe-4S]2+ cluster + 2 S-Adenosyl-L-methionine + 2 Reduced [2Fe-2S] ferredoxin + 8 H+ <=> Enzyme N6-(dihydrolipoyl)lysine + [Fe-S] cluster scaffold protein + 2 Hydrogen sulfide + 4 Fe2+ + 2 L-Methionine + 2 5'-Deoxyadenosine + 2 Oxidized [2Fe-2S] ferredoxin (R12423, EC 2.8.1.8). Catalysed by lipoyl synthase: BRW62_04860.
3. From the substrate of step 1: Octanoyl-[acp] => [Glycine cleavage system H]-N6-octanoyl-L-lysine. Octanoyl-[acp] + Glycine cleavage system H <=> [Glycine cleavage system H]-N6-octanoyl-L-lysine + Acyl-carrier protein (R12428, EC 2.3.1.181). Catalysed by lipoyl(octanoyl) transferase: BRW62_06465.
4. [Glycine cleavage system H]-N6-octanoyl-L-lysine => Dihydrolipoylprotein. [Glycine cleavage system H]-N6-octanoyl-L-lysine + [Fe-S] cluster scaffold protein carrying a [4Fe-4S]2+ cluster + 2 S-Adenosyl-L-methionine + 2 Reduced [2Fe-2S] ferredoxin + 8 H+ <=> Dihydrolipoylprotein + [Fe-S] cluster scaffold protein + 2 Hydrogen sulfide + 4 Fe2+ + 2 L-Methionine + 2 5'-Deoxyadenosine + 2 Oxidized [2Fe-2S] ferredoxin (R12424, EC 2.8.1.8). Catalysed by lipoyl synthase: BRW62_04860.

## Phylloquinone biosynthesis, chorismate (+ phytyl-PP) => phylloquinol (module M00932, partly present)
1. Chorismate <=> Isochorismate (R01717, EC 5.4.4.2). Catalysed by menaquinone-specific isochorismate synthase: BRW62_03805.
2. Isochorismate => 2-Succinyl-5-enolpyruvyl-6-hydroxy-3-cyclohexene-1-carboxylate. Isochorismate + 2-Oxoglutarate <=> 2-Succinyl-5-enolpyruvyl-6-hydroxy-3-cyclohexene-1-carboxylate + CO2 (R08165, EC 2.2.1.9). Catalysed by 2-succinyl-5-enolpyruvyl-6-hydroxy-3-cyclohexene-1-carboxylate synthase: BRW62_09685.
3. 2-Succinyl-5-enolpyruvyl-6-hydroxy-3-cyclohexene-1-carboxylate => (1R,6R)-6-Hydroxy-2-succinylcyclohexa-2,4-diene-1-carboxylate. Reaction R08166. No gene is listed for this step.
4. (1R,6R)-6-Hydroxy-2-succinylcyclohexa-2,4-diene-1-carboxylate => 2-Succinylbenzoate. 2-Succinylbenzoate + H2O <=> (1R,6R)-6-Hydroxy-2-succinylcyclohexa-2,4-diene-1-carboxylate (R04031, EC 4.2.1.113). Catalysed by o-succinylbenzoate synthase: BRW62_10140.
5. 2-Succinylbenzoate => 2-Succinylbenzoyl-CoA. ATP + 2-Succinylbenzoate + CoA <=> AMP + Diphosphate + 2-Succinylbenzoyl-CoA (R04030, EC 6.2.1.26). Catalysed by o-succinylbenzoate---CoA ligase: BRW62_07580.
6. 2-Succinylbenzoyl-CoA => 1,4-Dihydroxy-2-naphthoyl-CoA. 2-Succinylbenzoyl-CoA <=> 1,4-Dihydroxy-2-naphthoyl-CoA + H2O (R07263, EC 4.1.3.36). Catalysed by naphthoate synthase: BRW62_09210.
7. 1,4-Dihydroxy-2-naphthoyl-CoA => 1,4-Dihydroxy-2-naphthoate. 1,4-Dihydroxy-2-naphthoyl-CoA + H2O <=> 1,4-Dihydroxy-2-naphthoate + CoA (R07262, EC 3.1.2.28). Catalysed by 1,4-dihydroxy-2-naphthoyl-CoA hydrolase: BRW62_04805.
8. 1,4-Dihydroxy-2-naphthoate => 2-Carboxy-1,4-naphthoquinone. Reaction R12254. No gene is listed for this step.
9. 2-Carboxy-1,4-naphthoquinone + Phytyl diphosphate => 2-Phytyl-1,4-naphthoquinone. Phytyl diphosphate + 2-Carboxy-1,4-naphthoquinone <=> 2-Phytyl-1,4-naphthoquinone + Diphosphate + CO2 (R12255, EC 2.5.1.130). Catalysed by 2-carboxy-1,4-naphthoquinone phytyltransferase: BRW62_10195.
10. 2-Phytyl-1,4-naphthoquinone => Demethylphylloquinol. 2-Phytyl-1,4-naphthoquinone + NADPH + H+ <=> Demethylphylloquinol + NADP+ (R11061, EC 1.6.5.12). Catalysed by demethylphylloquinone reductase: BRW62_03875.
11. Demethylphylloquinol => Phylloquinol. Demethylphylloquinol + S-Adenosyl-L-methionine <=> Phylloquinol + S-Adenosyl-L-homocysteine (R04994, EC 2.1.1.329). Catalysed by demethylphylloquinol methyltransferase: BRW62_11985.

## Cobalamin biosynthesis, anaerobic, uroporphyrinogen III => sirohydrochlorin => cobyrinate a,c-diamide (module M00924, partly present)
1. Uroporphyrinogen III => Precorrin 2. 2 S-Adenosyl-L-methionine + Uroporphyrinogen III <=> 2 S-Adenosyl-L-homocysteine + Precorrin 2 (R03194, EC 2.1.1.107). Catalysed by uroporphyrin-III C-methyltransferase: BRW62_12035; uroporphyrinogen III methyltransferase / synthase: BRW62_07030.
2. Precorrin 2 => Sirohydrochlorin. Reaction R03947. No gene is listed for this step.
3. Sirohydrochlorin => Cobalt-sirohydrochlorin. Sirohydrochlorin + Cobalt ion <=> Cobalt-sirohydrochlorin + 2 H+ (R05807, EC 4.99.1.3). Catalysed by sirohydrochlorin cobaltochelatase: BRW62_12100.
4. Cobalt-sirohydrochlorin => Cobalt-factor III. Cobalt-sirohydrochlorin + S-Adenosyl-L-methionine <=> Cobalt-factor III + S-Adenosyl-L-homocysteine (R05808, EC 2.1.1.151). Catalysed by precorrin-2/cobalt-factor-2 C20-methyltransferase: BRW62_06950.
5. Cobalt-factor III => Cobalt-precorrin 4. Reaction R11580. No gene is listed for this step.
6. Cobalt-precorrin 4 => Cobalt-precorrin 5A. Cobalt-precorrin 4 + S-Adenosyl-L-methionine <=> Cobalt-precorrin 5A + S-Adenosyl-L-homocysteine (R05810, EC 2.1.1.271). Catalysed by precorrin-4/cobalt-precorrin-4 C11-methyltransferase: BRW62_05610.
7. Cobalt-precorrin 5A => Cobalt-precorrin 5B. Reaction R07772. No gene is listed for this step.
8. Cobalt-precorrin 5B => Cobalt-precorrin 6. Cobalt-precorrin 5B + S-Adenosyl-L-methionine <=> Cobalt-precorrin 6 + S-Adenosyl-L-homocysteine (R07773, EC 2.1.1.195). Catalysed by cobalt-precorrin-5B (C1)-methyltransferase: BRW62_07135.
9. Cobalt-precorrin 6 => Cobalt-dihydro-precorrin 6. Cobalt-precorrin 6 + NADH + H+ <=> Cobalt-dihydro-precorrin 6 + NAD+ (R05812, EC 1.3.1.106). Catalysed by precorrin-6A/cobalt-precorrin-6A reductase: BRW62_11430.
10. Cobalt-dihydro-precorrin 6 => Cobalt-precorrin 7. Cobalt-dihydro-precorrin 6 + S-Adenosyl-L-methionine <=> Cobalt-precorrin 7 + S-Adenosyl-L-homocysteine + CO2 (R07774, EC 2.1.1.196). Catalysed by cobalt-precorrin-6B (C15)-methyltransferase: BRW62_00905.
11. Cobalt-precorrin 7 => Cobalt-precorrin 8. Reaction R07775. No gene is listed for this step.
12. Cobalt-precorrin 8 <=> Cobyrinate (R05814, EC 5.4.99.60). Catalysed by precorrin-8X/cobalt-precorrin-8 methylmutase: BRW62_03080, BRW62_12130.
13. Cobyrinate => Cob(II)yrinate a,c diamide. Cobyrinate + 2 L-Glutamine + 2 ATP + 2 H2O <=> Cob(II)yrinate a,c diamide + 2 L-Glutamate + 2 ADP + 2 Orthophosphate (R05815, EC 6.3.5.11). Catalysed by cobyrinic acid a,c-diamide synthase: BRW62_08185.

## Cobalamin biosynthesis, cobyrinate a,c-diamide => cobalamin (module M00122, partly present)
1. Cob(II)yrinate a,c diamide => Adenosyl cobyrinate a,c diamide. 2 ATP + 2 Cob(II)yrinate a,c diamide + [Reduced NADPH---hemoprotein reductase] <=> 2 Triphosphate + 2 Adenosyl cobyrinate a,c diamide + [Oxidized NADPH---hemoprotein reductase] (R12184, EC 2.5.1.17). Catalysed by cob(I)alamin adenosyltransferase: BRW62_05825; cob(I)alamin adenosyltransferase: BRW62_11330.
2. Adenosyl cobyrinate a,c diamide => Adenosyl cobyrinate hexaamide. Adenosyl cobyrinate a,c diamide + 4 L-Glutamine + 4 ATP + 4 H2O <=> Adenosyl cobyrinate hexaamide + 4 L-Glutamate + 4 Orthophosphate + 4 ADP (R05225, EC 6.3.5.10). Catalysed by adenosylcobyric acid synthase: BRW62_02370.
3. Adenosyl cobyrinate hexaamide => Adenosyl cobinamide. ATP + Adenosyl cobyrinate hexaamide + (R)-1-Aminopropan-2-ol <=> ADP + Orthophosphate + Adenosyl cobinamide (R07302, EC 6.3.1.10). Catalysed by adenosylcobinamide-phosphate synthase: BRW62_02645.
4. Adenosyl cobinamide => Adenosyl cobinamide phosphate. Adenosyl cobinamide + ATP <=> Adenosyl cobinamide phosphate + ADP (R05221, EC 2.7.1.156). Catalysed by adenosylcobinamide kinase / adenosylcobinamide-phosphate guanylyltransferase: BRW62_03570. Alternatively: Adenosyl cobinamide + GTP <=> Adenosyl cobinamide phosphate + GDP (R06558, EC 2.7.1.156). Catalysed by adenosylcobinamide kinase / adenosylcobinamide-phosphate guanylyltransferase: BRW62_03570.
Alternative to steps 3-4: Adenosyl cobyrinate hexaamide => Adenosyl cobinamide phosphate. Adenosyl cobyrinate hexaamide + D-1-Aminopropan-2-ol O-phosphate + ATP <=> Adenosyl cobinamide phosphate + ADP + Orthophosphate (R06529, EC 6.3.1.10). Catalysed by adenosylcobinamide-phosphate synthase: BRW62_02645.
5. Adenosyl cobinamide phosphate => Adenosine-GDP-cobinamide. Adenosyl cobinamide phosphate + GTP <=> Adenosine-GDP-cobinamide + Diphosphate (R05222, EC 2.7.7.62). Catalysed by adenosylcobinamide kinase / adenosylcobinamide-phosphate guanylyltransferase: BRW62_03570.
6. New starting compound: Dimethylbenzimidazole => N1-(5-Phospho-alpha-D-ribosyl)-5,6-dimethylbenzimidazole. Reaction R04148. No gene is listed for this step.
7. N1-(5-Phospho-alpha-D-ribosyl)-5,6-dimethylbenzimidazole => alpha-Ribazole. Reaction R04594. No gene is listed for this step.
8. Adenosine-GDP-cobinamide + alpha-Ribazole => Cobamide coenzyme. Cobamide coenzyme + GMP <=> Adenosine-GDP-cobinamide + alpha-Ribazole (R05223, EC 2.7.8.26). Catalysed by adenosylcobinamide-GDP ribazoletransferase: BRW62_00615.

## Pimeloyl-ACP biosynthesis, BioC-BioH pathway, malonyl-ACP => pimeloyl-ACP (module M00572, partly present)
1. Malonyl-[acyl-carrier protein] => Malonyl-[acp] methyl ester. Reaction R09543. No gene is listed for this step.
2. Malonyl-[acp] methyl ester => 3-Ketoglutaryl-[acp] methyl ester. Malonyl-[acp] methyl ester + Malonyl-[acyl-carrier protein] <=> 3-Ketoglutaryl-[acp] methyl ester + CO2 + Acyl-carrier protein (R10115, EC 2.3.1.179). Catalysed by 3-oxoacyl-[acyl-carrier-protein] synthase II: BRW62_06030.
3. 3-Ketoglutaryl-[acp] methyl ester => 3-Hydroxyglutaryl-[acp] methyl ester. 3-Ketoglutaryl-[acp] methyl ester + NADPH + H+ <=> 3-Hydroxyglutaryl-[acp] methyl ester + NADP+ (R10116, EC 1.1.1.100). Catalysed by 3-oxoacyl-[acyl-carrier protein] reductase: BRW62_08320.
4. 3-Hydroxyglutaryl-[acp] methyl ester => Enoylglutaryl-[acp] methyl ester. 3-Hydroxyglutaryl-[acp] methyl ester <=> Enoylglutaryl-[acp] methyl ester + H2O (R10117, EC 4.2.1.59). Catalysed by 3-hydroxyacyl-[acyl-carrier-protein] dehydratase: BRW62_06750.
5. Enoylglutaryl-[acp] methyl ester => Glutaryl-[acp] methyl ester. Enoylglutaryl-[acp] methyl ester + NADPH + H+ <=> Glutaryl-[acp] methyl ester + NADP+ (R10118, EC 1.3.1.10). Catalysed by enoyl-[acyl-carrier protein] reductase I: BRW62_04285.
6. Glutaryl-[acp] methyl ester => 3-Ketopimeloyl-[acp] methyl ester. Glutaryl-[acp] methyl ester + Malonyl-[acyl-carrier protein] <=> 3-Ketopimeloyl-[acp] methyl ester + CO2 + Acyl-carrier protein (R10119, EC 2.3.1.179). Catalysed by 3-oxoacyl-[acyl-carrier-protein] synthase II: BRW62_06030.
7. 3-Ketopimeloyl-[acp] methyl ester => 3-Hydroxypimeloyl-[acp] methyl ester. 3-Ketopimeloyl-[acp] methyl ester + NADPH + H+ <=> 3-Hydroxypimeloyl-[acp] methyl ester + NADP+ (R10120, EC 1.1.1.100). Catalysed by 3-oxoacyl-[acyl-carrier protein] reductase: BRW62_08320.
8. 3-Hydroxypimeloyl-[acp] methyl ester => Enoylpimeloyl-[acp] methyl ester. 3-Hydroxypimeloyl-[acp] methyl ester <=> Enoylpimeloyl-[acp] methyl ester + H2O (R10121, EC 4.2.1.59). Catalysed by 3-hydroxyacyl-[acyl-carrier-protein] dehydratase: BRW62_06750.
9. Enoylpimeloyl-[acp] methyl ester => Pimeloyl-[acyl-carrier protein] methyl ester. Enoylpimeloyl-[acp] methyl ester + NADPH + H+ <=> Pimeloyl-[acyl-carrier protein] methyl ester + NADP+ (R10122, EC 1.3.1.10). Catalysed by enoyl-[acyl-carrier protein] reductase I: BRW62_04285.
10. Pimeloyl-[acyl-carrier protein] methyl ester => Pimeloyl-[acyl-carrier protein]. Reaction R09725. No gene is listed for this step.

## Heme biosynthesis, bacteria, glutamyl-tRNA => coproporphyrin III => heme (module M00926, partly present)
1. L-Glutamyl-tRNA(Glu) => (S)-4-Amino-5-oxopentanoate. Reaction R04109 (BRW62_12420), as in step 2 of module M00121.
2. (S)-4-Amino-5-oxopentanoate => 5-Aminolevulinate. Reaction R02272 (BRW62_00880), as in step 3 of module M00121.
3. 5-Aminolevulinate => Porphobilinogen. Reaction R00036 (BRW62_10040), as in step 4 of module M00121.
4. Porphobilinogen => Hydroxymethylbilane. Reaction R00084 (BRW62_04355), as in step 5 of module M00121.
5. Hydroxymethylbilane => Uroporphyrinogen III. Reaction R03165 (BRW62_07030), as in step 6 of module M00121.
6. Uroporphyrinogen III => Coproporphyrinogen III. Reaction R03197 (BRW62_10535), as in step 7 of module M00121.
7. Coproporphyrinogen III => Coproporphyrin III. Coproporphyrinogen III + 3 Oxygen <=> Coproporphyrin III + 3 Hydrogen peroxide (R04178, EC 1.3.3.15). Catalysed by protoporphyrinogen/coproporphyrinogen III oxidase: BRW62_03190.
8. Coproporphyrin III => Fe-coproporphyrin III. Fe-coproporphyrin III + 2 H+ <=> Coproporphyrin III + Fe2+ (R11329, EC 4.99.1.9). Catalysed by protoporphyrin/coproporphyrin ferrochelatase: BRW62_10410.
9. Fe-coproporphyrin III => Heme. Reaction R11522. No gene is listed for this step.

## Cobalamin biosynthesis, aerobic, uroporphyrinogen III => precorrin 2 => cobyrinate a,c-diamide (module M00925, partly present)
1. Uroporphyrinogen III => Precorrin 2. Reaction R03194 (BRW62_12035, BRW62_07030), as in step 1 of module M00924.
2. Precorrin 2 => Precorrin 3A. S-Adenosyl-L-methionine + Precorrin 2 <=> S-Adenosyl-L-homocysteine + Precorrin 3A + H+ (R03948, EC 2.1.1.130). Catalysed by precorrin-2/cobalt-factor-2 C20-methyltransferase: BRW62_06950.
3. Precorrin 3A => Precorrin 3B. Reaction R05217. No gene is listed for this step.
4. Precorrin 3B => Precorrin 4. Reaction R05180. No gene is listed for this step.
5. Precorrin 4 => Precorrin 5. S-Adenosyl-L-methionine + Precorrin 4 <=> S-Adenosyl-L-homocysteine + Precorrin 5 (R05181, EC 2.1.1.133). Catalysed by precorrin-4/cobalt-precorrin-4 C11-methyltransferase: BRW62_05610.
6. Precorrin 5 => Precorrin 6X. Reaction R05219. No gene is listed for this step.
7. Precorrin 6X => Precorrin 6Y. Precorrin 6Y + NADP+ <=> Precorrin 6X + NADPH + H+ (R05150, EC 1.3.1.54). Catalysed by precorrin-6A/cobalt-precorrin-6A reductase: BRW62_11430.
8. Precorrin 6Y => Precorrin 8X. Reaction R05149. No gene is listed for this step.
9. Precorrin 8X <=> Hydrogenobyrinate (R05177, EC 5.4.99.61). Catalysed by precorrin-8X/cobalt-precorrin-8 methylmutase: BRW62_03080, BRW62_12130.
10. Hydrogenobyrinate => Hydrogenobyrinate a,c diamide. Hydrogenobyrinate + 2 L-Glutamine + 2 ATP + 2 H2O <=> Hydrogenobyrinate a,c diamide + 2 Orthophosphate + 2 L-Glutamate + 2 ADP (R05224, EC 6.3.5.9). Catalysed by cobyrinic acid a,c-diamide synthase: BRW62_08185.
11. Hydrogenobyrinate a,c diamide => Cob(II)yrinate a,c diamide. Hydrogenobyrinate a,c diamide + Cobalt ion + ATP + H2O <=> Cob(II)yrinate a,c diamide + Orthophosphate + ADP + H+ (R05227, EC 6.6.1.2). Catalysed by cobaltochelatase CobN: BRW62_08240.

## Riboflavin biosynthesis, plants and bacteria, GTP => riboflavin/FMN/FAD (module M00125, partly present)
1. GTP => 2,5-Diamino-6-(5-phospho-D-ribosylamino)pyrimidin-4(3H)-one. GTP + 4 H2O <=> Formate + 2,5-Diamino-6-(5-phospho-D-ribosylamino)pyrimidin-4(3H)-one + 2 Orthophosphate (R00425, EC 3.5.4.25). Catalysed by 3,4-dihydroxy 2-butanone 4-phosphate synthase / GTP cyclohydrolase II: BRW62_07220.
2. 2,5-Diamino-6-(5-phospho-D-ribosylamino)pyrimidin-4(3H)-one => 5-Amino-6-(5'-phosphoribosylamino)uracil. 2,5-Diamino-6-(5-phospho-D-ribosylamino)pyrimidin-4(3H)-one + H2O <=> 5-Amino-6-(5'-phosphoribosylamino)uracil + Ammonia (R03459, EC 3.5.4.26). Catalysed by diaminohydroxyphosphoribosylaminopyrimidine deaminase / 5-amino-6-(5-phosphoribosylamino)uracil reductase: BRW62_06360.
3. 5-Amino-6-(5'-phosphoribosylamino)uracil => 5-Amino-6-(5'-phospho-D-ribitylamino)uracil. 5-Amino-6-(5'-phospho-D-ribitylamino)uracil + NADP+ <=> 5-Amino-6-(5'-phosphoribosylamino)uracil + NADPH + H+ (R03458, EC 1.1.1.193). Catalysed by diaminohydroxyphosphoribosylaminopyrimidine deaminase / 5-amino-6-(5-phosphoribosylamino)uracil reductase: BRW62_06360.
4. 5-Amino-6-(5'-phospho-D-ribitylamino)uracil => 5-Amino-6-(1-D-ribitylamino)uracil. Reaction R07280. No gene is listed for this step.
5. New starting compound: D-Ribulose 5-phosphate => L-3,4-Dihydroxybutan-2-one 4-phosphate. D-Ribulose 5-phosphate <=> L-3,4-Dihydroxybutan-2-one 4-phosphate + Formate (R07281, EC 4.1.99.12). Catalysed by 3,4-dihydroxy 2-butanone 4-phosphate synthase / GTP cyclohydrolase II: BRW62_07220.
6. 5-Amino-6-(1-D-ribitylamino)uracil + L-3,4-Dihydroxybutan-2-one 4-phosphate => 6,7-Dimethyl-8-(D-ribityl)lumazine. 5-Amino-6-(1-D-ribitylamino)uracil + L-3,4-Dihydroxybutan-2-one 4-phosphate <=> 6,7-Dimethyl-8-(D-ribityl)lumazine + 2 H2O + Orthophosphate (R04457, EC 2.5.1.78). Catalysed by 6,7-dimethyl-8-ribityllumazine synthase: BRW62_06955.
7. 6,7-Dimethyl-8-(D-ribityl)lumazine => Riboflavin. 2 6,7-Dimethyl-8-(D-ribityl)lumazine <=> Riboflavin + 5-Amino-6-(1-D-ribitylamino)uracil (R00066, EC 2.5.1.9). Catalysed by riboflavin synthase: BRW62_05985.
8. Riboflavin => FMN. Reaction R00549. No gene is listed for this step.
9. FMN => FAD. Reaction R00161. No gene is listed for this step.

## Molybdenum cofactor biosynthesis, GTP => molybdenum cofactor (module M00880, partly present)
1. GTP => (8S)-3',8-Cyclo-7,8-dihydroguanosine 5'-triphosphate. GTP + S-Adenosyl-L-methionine + Reduced acceptor <=> (8S)-3',8-Cyclo-7,8-dihydroguanosine 5'-triphosphate + 5'-Deoxyadenosine + L-Methionine + Acceptor (R09394, EC 4.1.99.22). Catalysed by GTP 3',8-cyclase: BRW62_07690.
2. (8S)-3',8-Cyclo-7,8-dihydroguanosine 5'-triphosphate => Precursor Z. (8S)-3',8-Cyclo-7,8-dihydroguanosine 5'-triphosphate + H2O <=> Precursor Z + Diphosphate (R11372, EC 4.6.1.17). Catalysed by cyclic pyranopterin monophosphate synthase: BRW62_01640.
3. Precursor Z => Molybdopterin. Precursor Z + 2 Thiocarboxy-[sulfur-carrier protein] <=> Molybdopterin + 2 Sulfur-carrier protein (R09395, EC 2.8.1.12). Catalysed by molybdopterin synthase catalytic subunit: BRW62_01650.
4. Molybdopterin => Adenylated molybdopterin. Reaction R09726. No gene is listed for this step.
5. Adenylated molybdopterin => Molybdoenzyme molybdenum cofactor. Adenylated molybdopterin + Molybdate <=> Molybdoenzyme molybdenum cofactor + AMP + H2O (R09735, EC 2.10.1.1). Catalysed by molybdopterin molybdotransferase: BRW62_01730.

## Adenine ribonucleotide biosynthesis, IMP => ADP,ATP (module M00049, partly present)
1. IMP => N6-(1,2-Dicarboxyethyl)-AMP. Reaction R01135. No gene is listed for this step.
2. N6-(1,2-Dicarboxyethyl)-AMP => AMP. N6-(1,2-Dicarboxyethyl)-AMP <=> Fumarate + AMP (R01083, EC 4.3.2.2). Catalysed by adenylosuccinate lyase: BRW62_07960.
3. AMP => ADP. ATP + AMP <=> 2 ADP (R00127, EC 2.7.4.3). Catalysed by adenylate kinase: BRW62_00300.
4. ADP => ATP. ATP + NDP <=> ADP + Nucleoside triphosphate (R00331, EC 2.7.4.6). Catalysed by nucleoside-diphosphate kinase: BRW62_11340.

## C1-unit interconversion, prokaryotes (module M00140, partly present)
1. Tetrahydrofolate => 5,10-Methylenetetrahydrofolate. 5,10-Methylenetetrahydrofolate + Glycine + H2O <=> Tetrahydrofolate + L-Serine (R00945, EC 2.1.2.1). Catalysed by glycine hydroxymethyltransferase: glyA (BRW62_04845).
2. 5,10-Methylenetetrahydrofolate <=> 5,10-Methenyltetrahydrofolate. 5,10-Methylenetetrahydrofolate + NADP+ <=> 5,10-Methenyltetrahydrofolate + NADPH (R01220, EC 1.5.1.5). Catalysed by methylenetetrahydrofolate dehydrogenase (NADP+) / methenyltetrahydrofolate cyclohydrolase: BRW62_03280.
3. 5,10-Methenyltetrahydrofolate <=> 10-Formyltetrahydrofolate. 5,10-Methenyltetrahydrofolate + H2O <=> 10-Formyltetrahydrofolate + H+ (R01655, EC 3.5.4.9). Catalysed by methylenetetrahydrofolate dehydrogenase (NADP+) / methenyltetrahydrofolate cyclohydrolase: BRW62_03280.
4. 10-Formyltetrahydrofolate => Tetrahydrofolate. Reaction R00943. No gene is listed for this step.

## Pantothenate biosynthesis, valine/L-aspartate => pantothenate (module M00119, partly present)
1. L-Valine <=> 3-Methyl-2-oxobutanoic acid. L-Valine + 2-Oxoglutarate <=> 3-Methyl-2-oxobutanoic acid + L-Glutamate (R01214, EC 2.6.1.42). Catalysed by branched-chain amino acid aminotransferase: BRW62_07830.
2. 3-Methyl-2-oxobutanoic acid => 2-Dehydropantoate. 5,10-Methylenetetrahydrofolate + 3-Methyl-2-oxobutanoic acid + H2O <=> Tetrahydrofolate + 2-Dehydropantoate (R01226, EC 2.1.2.11). Catalysed by 3-methyl-2-oxobutanoate hydroxymethyltransferase: BRW62_05245.
3. 2-Dehydropantoate => (R)-Pantoate. Reaction R02472. No gene is listed for this step.
4. New starting compound: L-Aspartate => beta-Alanine. Reaction R00489. No gene is listed for this step.
5. (R)-Pantoate + beta-Alanine => Pantothenate. ATP + (R)-Pantoate + beta-Alanine <=> AMP + Diphosphate + Pantothenate (R02473, EC 6.3.2.1). Catalysed by pantoate ligase / CMP/dCMP kinase: BRW62_09420.

## Thiamine biosynthesis, archaea, AIR (+ NAD+) => TMP/TPP (module M00896, partly present)
1. Glycine + NAD+ => ADP-5-ethyl-4-methylthiazole-2-carboxylate. Reaction R12026. No gene is listed for this step.
2. ADP-5-ethyl-4-methylthiazole-2-carboxylate => 2-(2-Carboxy-4-methylthiazol-5-yl)ethyl phosphate. Reaction R10711. No gene is listed for this step.
3. New starting compound: Aminoimidazole ribotide => 4-Amino-2-methyl-5-(phosphooxymethyl)pyrimidine. Aminoimidazole ribotide + S-Adenosyl-L-methionine <=> 4-Amino-2-methyl-5-(phosphooxymethyl)pyrimidine + 5'-Deoxyadenosine + L-Methionine + Formate + CO (R03472, EC 4.1.99.17). Catalysed by phosphomethylpyrimidine synthase: BRW62_06180.
4. 4-Amino-2-methyl-5-(phosphooxymethyl)pyrimidine => 4-Amino-5-hydroxymethyl-2-methylpyrimidine diphosphate. Reaction R04509. No gene is listed for this step.
5. 4-Amino-5-hydroxymethyl-2-methylpyrimidine diphosphate + 2-(2-Carboxy-4-methylthiazol-5-yl)ethyl phosphate => Thiamin monophosphate. 4-Amino-5-hydroxymethyl-2-methylpyrimidine diphosphate + 2-(2-Carboxy-4-methylthiazol-5-yl)ethyl phosphate <=> Thiamin monophosphate + Diphosphate + CO2 (R10712, EC 2.5.1.3). Catalysed by thiamine-phosphate pyrophosphorylase: BRW62_10300.
6. Thiamin monophosphate => Thiamin diphosphate. ATP + Thiamin monophosphate <=> ADP + Thiamin diphosphate (R00617, EC 2.7.4.16). Catalysed by thiamine-monophosphate kinase: BRW62_11515.

## Further reactions
1-Deoxy-D-xylulose 5-phosphate + Iminoglycine + Thiocarboxy-[sulfur-carrier protein] => 2-[(2R,5Z)-2-Carboxy-4-methylthiazol-5(2H)-ylidene]ethyl phosphate. 1-Deoxy-D-xylulose 5-phosphate + Iminoglycine + Thiocarboxy-[sulfur-carrier protein] <=> 2-[(2R,5Z)-2-Carboxy-4-methylthiazol-5(2H)-ylidene]ethyl phosphate + Sulfur-carrier protein + 2 H2O (R10247, EC 2.8.1.10). Catalysed by thiazole synthase: BRW62_08480.
Chorismate <=> 4-Hydroxybenzoate. 4-Hydroxybenzoate + Pyruvate <=> Chorismate (R01302, EC 4.1.3.40). Catalysed by chorismate lyase: BRW62_06045.
4-Hydroxy-3-polyprenylbenzoate => 2-Polyprenylphenol. 2-Polyprenylphenol + CO2 <=> 4-Hydroxy-3-polyprenylbenzoate (R04985, EC 4.1.1.98). Catalysed by 4-hydroxy-3-polyprenylbenzoate decarboxylase: BRW62_05515; flavin prenyltransferase: BRW62_08215.
2-Polyprenyl-6-methoxyphenol => 2-Methoxy-6-all-trans-polyprenyl-1,4-benzoquinol. 2-Polyprenyl-6-methoxyphenol + Oxygen <=> 2-Methoxy-6-all-trans-polyprenyl-1,4-benzoquinol + H2O (R12658, EC 1.14.13.-). Catalysed by 2-octaprenyl-6-methoxyphenol hydroxylase: BRW62_02995, BRW62_05425.
D-Mannose 1-phosphate => GDP-mannose. GTP + D-Mannose 1-phosphate <=> Diphosphate + GDP-mannose (R00885, EC 2.7.7.13). Catalysed by mannose-1-phosphate guanylyltransferase: BRW62_01905.
7,8-Dihydroneopterin => 6-(Hydroxymethyl)-7,8-dihydropterin. 7,8-Dihydroneopterin <=> Glycolaldehyde + 6-(Hydroxymethyl)-7,8-dihydropterin (R03504, EC 4.1.2.25). Catalysed by 7,8-dihydroneopterin aldolase/epimerase/oxygenase: BRW62_03865.
6-(Hydroxymethyl)-7,8-dihydropterin => Dihydropteroate. 6-(Hydroxymethyl)-7,8-dihydropterin + 4-Aminobenzoate <=> Dihydropteroate + H2O (R03066, EC 2.5.1.15). Catalysed by dihydropteroate synthase: BRW62_03145.
6-Hydroxymethyl-7,8-dihydropterin diphosphate => Dihydropteroate. 6-Hydroxymethyl-7,8-dihydropterin diphosphate + 4-Aminobenzoate <=> Diphosphate + Dihydropteroate (R03067, EC 2.5.1.15). Catalysed by dihydropteroate synthase: BRW62_03145.
Dihydropteroate => Dihydrofolate. ATP + Dihydropteroate + L-Glutamate <=> ADP + Orthophosphate + Dihydrofolate (R02237, EC 6.3.2.12, 6.3.2.17). Catalysed by dihydrofolate synthase / folylpolyglutamate synthase: BRW62_07700.
UDP-glucose => UDP-glucuronate. UDP-glucose + H2O + 2 NAD+ <=> UDP-glucuronate + 2 NADH + 2 H+ (R00286, EC 1.1.1.22). Catalysed by UDPglucose 6-dehydrogenase: BRW62_09675.
3-Amino-2-oxopropyl phosphate => Pyridoxine phosphate. 3-Amino-2-oxopropyl phosphate + 1-Deoxy-D-xylulose 5-phosphate <=> Pyridoxine phosphate + Orthophosphate + 2 H2O (R05838, EC 2.6.99.2). Catalysed by pyridoxine 5-phosphate synthase: BRW62_02795.
L-Glutamine => Carbamoyl phosphate. 2 ATP + L-Glutamine + HCO3- + H2O <=> 2 ADP + Orthophosphate + L-Glutamate + Carbamoyl phosphate (R00575, EC 6.3.5.5). Catalysed by carbamoyl-phosphate synthase large subunit: BRW62_08880; carbamoyl-phosphate synthase small subunit: BRW62_01775.
Carbamoyl phosphate => N-Carbamoyl-L-aspartate. Carbamoyl phosphate + L-Aspartate <=> Orthophosphate + N-Carbamoyl-L-aspartate (R01397, EC 2.1.3.2). Catalysed by aspartate carbamoyltransferase catalytic subunit: BRW62_02975.
N-Carbamoyl-L-aspartate => (S)-Dihydroorotate. (S)-Dihydroorotate + H2O <=> N-Carbamoyl-L-aspartate (R01993, EC 3.5.2.3). Catalysed by dihydroorotase: BRW62_00550, BRW62_09785.
Orotate + 5-Phospho-alpha-D-ribose 1-diphosphate => Orotidine 5'-phosphate. Orotidine 5'-phosphate + Diphosphate <=> Orotate + 5-Phospho-alpha-D-ribose 1-diphosphate (R01870, EC 2.4.2.10). Catalysed by orotate phosphoribosyltransferase: BRW62_01215.
Orotidine 5'-phosphate => UMP. Orotidine 5'-phosphate <=> UMP + CO2 (R00965, EC 4.1.1.23). Catalysed by orotidine-5'-phosphate decarboxylase: BRW62_07275.
5-Amino-6-(1-D-ribitylamino)uracil => 5-Amino-5-(4-hydroxybenzyl)-6-(D-ribitylimino)-5,6-dihydrouracil. 5-Amino-6-(1-D-ribitylamino)uracil + L-Tyrosine + S-Adenosyl-L-methionine <=> 5-Amino-5-(4-hydroxybenzyl)-6-(D-ribitylimino)-5,6-dihydrouracil + Iminoglycine + L-Methionine + 5'-Deoxyadenosine (R12161, EC 2.5.1.147). Catalysed by 5-amino-6-(D-ribitylamino)uracil---L-tyrosine 4-hydroxyphenyl transferase: BRW62_07230.
(2R)-O-Phospho-3-sulfolactate => (2R)-3-Sulfolactate. (2R)-O-Phospho-3-sulfolactate + H2O <=> (2R)-3-Sulfolactate + Orthophosphate (R05789, EC 3.1.3.71). Catalysed by 2-phosphosulfolactate phosphatase: BRW62_12410.
8-Amino-7-(carboxyamino)nonanoate => Dethiobiotin. 8-Amino-7-(carboxyamino)nonanoate + ATP <=> Dethiobiotin + ADP + Orthophosphate (R12934, EC 6.3.3.3). Catalysed by dethiobiotin synthetase: BRW62_03780.
gamma-L-Glutamyl-L-cysteine => Glutathione. ATP + gamma-L-Glutamyl-L-cysteine + Glycine <=> ADP + Orthophosphate + Glutathione (R00497, EC 6.3.2.3). Catalysed by glutathione synthase: BRW62_09605.
2-Methyl-6-solanyl-1,4-benzoquinol => Plastoquinol-9. S-Adenosyl-L-methionine + 2-Methyl-6-solanyl-1,4-benzoquinol <=> S-Adenosyl-L-homocysteine + Plastoquinol-9 (R10709, EC 2.1.1.295). Catalysed by MPBQ/MSBQ methyltransferase: BRW62_05420.
2-Methyl-6-phytylquinol => 2,3-Dimethyl-5-phytylquinol. 2-Methyl-6-phytylquinol + S-Adenosyl-L-methionine <=> 2,3-Dimethyl-5-phytylquinol + S-Adenosyl-L-homocysteine (R07501, EC 2.1.1.295). Catalysed by MPBQ/MSBQ methyltransferase: BRW62_05420.
Heme => Heme O. Heme + H2O + trans,trans-Farnesyl diphosphate <=> Heme O + Diphosphate (R07411, EC 2.5.1.141). Catalysed by heme o synthase: BRW62_01445.
Heme O => Heme A. Heme O + H2O + 2 Acceptor <=> Heme A + 2 Reduced acceptor (R07412, EC 1.17.99.9). Catalysed by heme a synthase: BRW62_01450.
GTP => 7,8-Dihydroneopterin 3'-triphosphate. GTP + H2O <=> 7,8-Dihydroneopterin 3'-triphosphate + Formate (R00424, EC 3.5.4.16). Catalysed by GTP cyclohydrolase IA: BRW62_00130.
7,8-Dihydroneopterin 3'-triphosphate => 6-Pyruvoyltetrahydropterin. 7,8-Dihydroneopterin 3'-triphosphate <=> 6-Pyruvoyltetrahydropterin + Triphosphate (R04286, EC 4.2.3.12). Catalysed by 6-pyruvoyltetrahydropterin/6-carboxytetrahydropterin synthase: BRW62_04765.
4-Methyl-5-(2-phosphooxyethyl)thiazole + 4-Amino-5-hydroxymethyl-2-methylpyrimidine diphosphate => Thiamin monophosphate. 4-Amino-5-hydroxymethyl-2-methylpyrimidine diphosphate + 4-Methyl-5-(2-phosphooxyethyl)thiazole <=> Diphosphate + Thiamin monophosphate (R03223, EC 2.5.1.3). Catalysed by thiamine-phosphate pyrophosphorylase: BRW62_10300.
NAD+ => NADP+. ATP + NAD+ <=> ADP + NADP+ (R00104, EC 2.7.1.23). Catalysed by NAD+ kinase: ppnK (BRW62_00855), ppnK (BRW62_01245).
Tetrahydrofolate <=> THF-L-glutamate. ATP + Tetrahydrofolate + L-Glutamate <=> ADP + Orthophosphate + THF-L-glutamate (R00942, EC 6.3.2.17). Catalysed by dihydrofolate synthase / folylpolyglutamate synthase: BRW62_07700.
UDP-glucuronate <=> UDP-D-galacturonate (R01385, EC 5.1.3.6). Catalysed by UDP-glucuronate 4-epimerase: BRW62_02030.
Enzyme N6-(dihydrolipoyl)lysine <=> Enzyme N6-(lipoyl)lysine. Enzyme N6-(dihydrolipoyl)lysine + NAD+ <=> Enzyme N6-(lipoyl)lysine + NADH + H+ (R07618, EC 1.8.1.4). Catalysed by dihydrolipoyl dehydrogenase: BRW62_07545.
L-Methionine => S-Adenosyl-L-methionine. Orthophosphate + Diphosphate + S-Adenosyl-L-methionine <=> ATP + L-Methionine + H2O (R00177, EC 2.5.1.6). Catalysed by S-adenosylmethionine synthetase: BRW62_11160.
Nicotinate => Nicotinate D-ribonucleotide. Nicotinate D-ribonucleotide + Diphosphate + ADP + Orthophosphate <=> Nicotinate + 5-Phospho-alpha-D-ribose 1-diphosphate + ATP + H2O + H+ (R01724, EC 6.3.4.21). Catalysed by nicotinate phosphoribosyltransferase: BRW62_10145.
Cob(I)alamin => Cobamide coenzyme. ATP + Cob(I)alamin <=> Triphosphate + Cobamide coenzyme (R01492, EC 2.5.1.17). Catalysed by cob(I)alamin adenosyltransferase: BRW62_05825; cob(I)alamin adenosyltransferase: BRW62_11330.
L-Cysteine => [Enzyme]-S-sulfanylcysteine. [Enzyme]-cysteine + L-Cysteine <=> [Enzyme]-S-sulfanylcysteine + L-Alanine (R07460, EC 2.8.1.7). Catalysed by cysteine desulfurase: BRW62_07740, BRW62_08935.
Octanoic acid => [Lipoyl-carrier protein E2]-N6-octanoyl-L-lysine. ATP + Octanoic acid + Lipoyl-carrier protein E2 <=> [Lipoyl-carrier protein E2]-N6-octanoyl-L-lysine + AMP + Diphosphate (R12429, EC 6.3.1.20). Catalysed by lipoate---protein ligase: BRW62_00490.
THF-polyglutamate <=> THF-polyglutamate. ATP + THF-polyglutamate(n) + L-Glutamate <=> ADP + Orthophosphate + THF-polyglutamate(n+1) (R04241, EC 6.3.2.17). Catalysed by dihydrofolate synthase / folylpolyglutamate synthase: BRW62_07700.

## Modules complete in this genome
Pyrimidine ribonucleotide biosynthesis, UMP => UDP/UTP,CDP/CTP (M00052)
NAD biosynthesis, aspartate => quinolinate => NAD (M00115)
Coenzyme A biosynthesis, pantothenate => CoA (M00120)
Heme biosynthesis, plants and bacteria, glutamate => heme (M00121)
Biotin biosynthesis, pimeloyl-ACP/CoA => biotin (M00123)
Lipoic acid biosynthesis, plants and bacteria, octanoyl-ACP => dihydrolipoyl-E2/H (M00881)
